One subsystem of Listeria_monocytogenes_SLCC_7179 (opencobra/cobratoolbox), a genome-scale metabolic model of Listeria monocytogenes: 33 reactions and 22 genes.

1. Cobinamide adenyltransferase, EC 2.5.1.17
   H+ + ATP + Cobinamide <=> Adenosyl cobinamide + triphosphate(5-)  (cytosol)
   Genes: 879090.7.peg.1134 or 879090.7.peg.1181

2. Adenosyl cobinamide kinase, EC 2.7.1.156
   ATP + Adenosyl cobinamide => H+ + Adenosyl cobinamide phosphate + ADP  (cytosol)
   Genes: 879090.7.peg.1117

3. Adenosyl cobinamide phosphate guanyltransferase, EC 2.7.7.62
   H+ + Adenosyl cobinamide phosphate + GTP => Diphosphate + Adenosine-GDP-cobinamide  (cytosol)
   Genes: 879090.7.peg.1117

4. Adenosylcobalamin 5-phosphate synthase, EC 2.7.8.26
   Adenosine-GDP-cobinamide + N1-(alpha-D-ribosyl)-5,6-dimethylbenzimidazole => H+ + Adenosylcobalamin + GMP  (cytosol)
   Genes: 879090.7.peg.1118

5. cob(I)alamin adenosyltransferase, EC 2.5.1.17
   H+ + ATP + Cob(I)alamin <=> triphosphate(5-) + Adenosylcobalamin  (cytosol)
   Genes: 879090.7.peg.1134 or 879090.7.peg.1181

6. Adenosyl cobinamide kinase (GTP)
   GTP + Adenosyl cobinamide => H+ + Adenosyl cobinamide phosphate + GDP  (cytosol)
   Genes: 879090.7.peg.1117

7. NADH cobIIalamin oxidoreductase
   H+ + NAD+ + 2 Cob(I)alamin <=> NADH + 2 Cob(II)alamin  (cytosol)
   Genes: 879090.7.peg.1112

8. cob(I)yrinic acid a,c-diamide adenosyltransferase, EC 2.5.1.17
   H+ + ATP + Cob(I)yrinate a,c diamide => Adenosyl cobyrinate diamide + triphosphate(5-)  (cytosol)
   Genes: 879090.7.peg.1134 or 879090.7.peg.1181

9. adenosylcobyric acid synthase (glutamine-hydrolysing), EC 6.3.5.10
   4 H2O + 4 ATP + 4 L-glutamine + Adenosyl cobyrinate diamide => 4 H+ + 4 phosphate + 4 L-glutamate(1-) + 4 ADP + adenosyl-cobyric acid  (cytosol)
   Genes: 879090.7.peg.1180

10. adenosylcobinamide-phosphate synthase, EC 6.3.1.10
   ATP + adenosyl-cobyric acid + 1-Aminopropan-2-ol => H+ + phosphate + ADP + Adenosyl cobinamide  (cytosol)
   Genes: 879090.7.peg.1163

11. adenosylcobinamide-phosphate synthase, EC 6.3.1.10
   ATP + adenosyl-cobyric acid + D-1-Aminopropan-2-ol O-phosphate => H+ + phosphate + Adenosyl cobinamide phosphate + ADP  (cytosol)
   Genes: 879090.7.peg.1163

12. L threonine kinase, EC 2.7.1.177
   ATP + L-threonine => H+ + ADP + L-Threonine O-3-phosphate  (cytosol)
   Genes: 879090.7.peg.1140

13. threonine-phosphate decarboxylase
   H+ + L-Threonine O-3-phosphate => CO2 + D-1-Aminopropan-2-ol O-phosphate  (cytosol)
   Genes: 879090.7.peg.1139

14. precorrin-3B C17-methyltransferase, EC 2.1.1.131
   S-Adenosyl-L-methionine + Precorrin 3B => 3 H+ + S-Adenosyl-L-homocysteine + Precorrin 4  (cytosol)
   Genes: 879090.7.peg.1170

15. precorrin-4 C11-methyltransferase, EC 2.1.1.133
   S-Adenosyl-L-methionine + Precorrin 4 => H+ + S-Adenosyl-L-homocysteine + Precorrin 5  (cytosol)
   Genes: 879090.7.peg.1168

16. precorrin-6A reductase, EC 1.3.1.54
   H+ + NADPH + Precorrin 6A => NADP+ + Precorrin 6B  (cytosol)
   Genes: 879090.7.peg.1171

17. precorrin-6Y C5,15-methyltransferase (decarboxylating), EC 2.1.1.132
   2 S-Adenosyl-L-methionine + Precorrin 6B => 2 H+ + CO2 + 2 S-Adenosyl-L-homocysteine + Precorrin 8  (cytosol)
   Genes: 879090.7.peg.1166 or 879090.7.peg.1167

18. precorrin-8X methylmutase, EC 5.4.99.61
   H+ + Precorrin 8 => Hydrogenobyrinate  (cytosol)
   Genes: 879090.7.peg.1164

19. Hydrogenobyrinate  <=> Hydrogenobyrinate a,c diamide
   H2O + 2 ATP + 2 L-glutamine + Hydrogenobyrinate => H+ + Diphosphate + 2 L-glutamate(1-) + 2 ADP + Hydrogenobyrinate a,c diamide  (cytosol)
   Genes: 879090.7.peg.1162

20. alpha-ribazole 5-phosphate phosphatase, EC 3.1.3.73
   H2O + N1-(5-Phospho-alpha-D-ribosyl)-5,6-dimethylbenzimidazole => phosphate + N1-(alpha-D-ribosyl)-5,6-dimethylbenzimidazole  (cytosol)
   Genes: 879090.7.peg.1119

21. uroporphyrinogen methyltransferase, EC 2.1.1.107
   2 S-Adenosyl-L-methionine + Uroporphyrinogen III => H+ + 2 S-Adenosyl-L-homocysteine + dihydrosirohydrochlorin  (cytosol)
   Genes: 879090.7.peg.1172

22. precorrin-2 C20-methyltransferase, EC 2.1.1.130
   S-Adenosyl-L-methionine + dihydrosirohydrochlorin => H+ + S-Adenosyl-L-homocysteine + Precorrin 3 A  (cytosol)
   Genes: 879090.7.peg.1174

23. sirohydrochlorin dehydrogenase (NAD), EC 1.3.1.76
   NAD+ + dihydrosirohydrochlorin => H+ + NADH + sirohydrochlorin  (cytosol)
   Genes: 879090.7.peg.1172 or 879090.7.peg.1111

24. sirohydrochlorin cobaltochelatase, irreversible
   Co2+ + sirohydrochlorin => H+ + cobalt-precorrin 2  (cytosol)
   Genes: 879090.7.peg.1173

25. precorrin-2 C20-methyltransferase, EC 2.1.1.151
   S-Adenosyl-L-methionine + cobalt-precorrin 2 => H+ + S-Adenosyl-L-homocysteine + cobalt-precorrin 3  (cytosol)
   Genes: 879090.7.peg.1174

26. precorrin-3B C17-methyltransferase, EC 2.1.1.131
   S-Adenosyl-L-methionine + cobalt-precorrin 3 => S-Adenosyl-L-homocysteine + cobalt-precorrin 4  (cytosol)
   Genes: 879090.7.peg.1170

27. precorrin-4 C11-methyltransferase, EC 2.1.1.133
   S-Adenosyl-L-methionine + cobalt-precorrin 4 => H+ + S-Adenosyl-L-homocysteine + cobalt-precorrin 5  (cytosol)
   Genes: 879090.7.peg.1168

28. precorrin-5 C1-methyltransferase, EC 2.1.1.-
   H2O + S-Adenosyl-L-methionine + cobalt-precorrin 5 => H+ + S-Adenosyl-L-homocysteine + acetaldehyde + cobalt-precorrin 6  (cytosol)
   Genes: 879090.7.peg.1169

29. precorrin-6A reductase, EC 1.3.1.54
   H+ + NADPH + cobalt-precorrin 6 => NADP+ + cobalt-dihydro-precorrin 6  (cytosol)
   Genes: 879090.7.peg.1171

30. precorrin-6Y C5,15-methyltransferase (decarboxylating), EC 2.1.1.132
   2 S-Adenosyl-L-methionine + cobalt-dihydro-precorrin 6 => H+ + CO2 + 2 S-Adenosyl-L-homocysteine + cobalt-precorrin 8  (cytosol)
   Genes: 879090.7.peg.1167

31. precorrin-8X methylmutase, EC 5.4.99.60
   cobalt-precorrin 8 <=> Cobyrinate  (cytosol)
   Genes: 879090.7.peg.1164

32. Cob(II)yrinate a,c-diamide synthase (glutamine-hydrolysing)
   H2O + 2 ATP + 2 L-glutamine + Cobyrinate => H+ + Diphosphate + 2 L-glutamate(1-) + 2 ADP + Cob(II)yrinate a,c diamide  (cytosol)
   Genes: 879090.7.peg.1162

33. sirohydrochlorin ferrochelatase, EC 4.99.1.4
   Fe2+ + sirohydrochlorin => 3 H+ + Siroheme  (cytosol)

Subsystem: Vitamin B12 metabolism